1496.5986.PATRIC.KEGGprot.bhi (csbl/cdifficile_diet_interactions): Alanine, aspartate and glutamate metabolism
Organism: an organism or community that the file does not name
20 reactions and 39 genes.
The model file names no subsystems; reactions are grouped by the subsystem or pathway that their identifiers have in BiGG, VMH, KEGG or MetaCyc, so a group may be only a fragment of its pathway.
Identifiers like pdc:CDIF630_00615 are KEGG genes, often of other species, which seem to stand in for this genome's matching genes.

reaction | equation | compartment | EC | gene rule | PMID
2-Oxosuccinamate amidohydrolase | 2-Oxosuccinamate + H2O <=> NH3 + Oxaloacetate | cytosol | 3.5.1.-, 3.5.1.3 | pdc:CDIF630_00615 or pdc:CDIF630_03000 | -
2-Oxoglutaramate amidohydrolase | 2-Oxoglutaramate + H2O <=> NH3 + 2-Oxoglutarate | cytosol | 3.5.1.-, 3.5.1.111, 3.5.1.3 | pdc:CDIF630_00615 or pdc:CDIF630_03000 | -
GOGAT | NADP + 2 L-Glutamate <=> NADPH + 2-Oxoglutarate + L-Glutamine + H+ | cytosol | 1.4.1.13 | phx:KGNDJEFE_01414 or rev:HUE57_11660 or cdf:CD630_15370 or fva:FV113G1_09890 | -
Glutamate Dehydrogenase 2 | H2O + NADP + L-Glutamate <=> NADPH + NH3 + 2-Oxoglutarate + H+ | cytosol | 1.4.1.3, 1.4.1.4 | phx:KGNDJEFE_01414 or rev:HUE57_11660 or mbj:KQ51_01037 or cdf:CD630_15370 or fva:FV113G1_09890 | -
L-Glutamate:NAD+ oxidoreductase (deaminating) | H2O + NAD + L-Glutamate <=> NADH + NH3 + 2-Oxoglutarate + H+ | cytosol | 1.4.1.2, 1.4.1.3, 1.4.1.4 | cdf:CD630_01790 | -
Gaba Transaminase | 2-Oxoglutarate + GABA <=> L-Glutamate + 4-Oxobutanoate | cytosol | 2.6.1.19 | cdf:CD630_21580 | -
Glucosamine--Fructose-6-Phosphate Aminotransferase (Isomerizing) | L-Glutamine + D-fructose-6-phosphate <=> L-Glutamate + D-Glucosamine phosphate | cytosol | 2.6.1.16 | bprl:CL2_10100 or cdf:CD630_01200 or mas:Mahau_0167 | -
Glutamate-Ammonia Ligase | ATP + NH3 + L-Glutamate => ADP + Phosphate + L-Glutamine + H+ | cytosol | 6.3.1.2 | cdf:CD630_13430 | -
GLUN | H2O + L-Glutamine => NH3 + L-Glutamate | cytosol | 3.5.1.2, 3.5.1.38, 6.3.5.4 | cdf:CD630_35890 or cdf:CD630_05580 or cdf:CD630_35880 or ctc:CTC_01706 or haxi:HAALTHF_04080n or hht:F506_08165 or cdf:CD630_35900 or cdf:CD630_35910 | -
AS | H2O + ATP + L-Aspartate + L-Glutamine => L-Asparagine + PPi + AMP + L-Glutamate + 2 H+ | cytosol | 6.3.5.4 | cdf:CD630_16320 or cdc:CD196_0376 | -
ASNN | H2O + L-Asparagine => NH3 + L-Aspartate | cytosol | 3.5.1.1, 3.5.1.38 | oan:Oant_0630 or lec:LGMK_02530 or hht:F506_08165 or cdf:CD630_25160 | -
L-Aspartate ammonia-lyase | L-Aspartate <=> Fumarate + NH3 | cytosol | 3.5.1.38, 4.3.1.1 | nev:NTE_00759 or caby:Cabys_2095 or slr:L21SP2_1966 | -
2-(Nomega-L-arginino)succinate arginine-lyase (fumarate-forming) | L-Argininosuccinate <=> L-Arginine + Fumarate | cytosol | 4.3.2.1 | cdf:CD630_25000 | -
Aspartate Racemase | L-Aspartate <=> D-Aspartate | cytosol | 5.1.1.13 | cdc:CD196_1898 or cdf:CD630_22540 | -
L-Aspartate:ammonia ligase (AMP-forming) | ATP + NH3 + L-Aspartate => PPi + AMP + 2 H+ + L-Asparagine | cytosol | 6.3.1.1, 6.3.5.4 | cdf:CD630_26950 | -
ARGSS | ATP + L-Aspartate + Citrulline => PPi + AMP + 2 H+ + L-Argininosuccinate | cytosol | 6.3.4.5 | cdf:CD630_17850 | -
L-ASPARTATE-OXIDASE-RXN | H2O + O2 + L-Aspartate => NH3 + H2O2 + Oxaloacetate | cytosol | 1.4.3.16, 1.4.3.2 | cdf:CD630_23710 | -
L-Aspartate 4-Carboxy-Lyase (L-Alanine-Forming) | L-Aspartate + H+ => CO2 + L-Alanine | cytosol | 4.1.1.12 | cdf:CD630_25150 | -
Alanine--Glyoxylate Aminotransferase | L-Alanine + Glyoxalate <=> Pyruvate + Glycine | cytosol | 2.6.1.44 | pcl:Pcal_1612 or cex:CSE_12940 | -
L-Alanine:NAD+ oxidoreductase (deaminating) | H2O + NAD + L-Alanine <=> NADH + NH3 + Pyruvate + H+ | cytosol | 1.4.1.1 | meq:MSWHS_0874 | -